One subsystem of phaeogem Ectocarpus sp6 SP, a genome-scale metabolic model of Ectocarpus: 3 reactions and 15 genes.

reaction | equation | compartment | EC | gene rule | PMID
Guanine aminohydrolase | H2O + guanine + H+ → ammonium + xanthine | cytosol | - | (Ecto_sp6_S_contig6_14546_1) or (Ecto_sp6_S_contig125_2454_1) or (Ecto_sp6_S_contig21_6627_1) | -
xanthine:NAD+ oxidoreductase | xanthine + NAD+ + H2O ⇌ urate + NADH + H+ | cytosol | - | Ecto_sp6_S_contig2_5916_1 | -
Guanosine 5'-monophosphate phosphohydrolase | GMP + H2O → guanosine + phosphate | cytosol | - | (Ecto_sp6_S_contig86_17737_1) or (Ecto_sp6_S_contig20_6248_1) or (Ecto_sp6_S_contig21_6543_1) or (Ecto_sp6_S_contig146_3845_1) or (Ecto_sp6_S_contig160_4624_1) or (Ecto_sp6_S_contig4_11446_1) or (Ecto_sp6_S_contig19_5406_1) or (Ecto_sp6_S_contig36_10554_1) or (Ecto_sp6_S_contig3_8798_1) or (Ecto_sp6_S_contig40_11763_1) or (Ecto_sp6_S_contig30_9266_1) | -

Subsystem: guanosine nucleotides degradation III